Pathway: Viral life cycle - HIV-1 - Acinetobacter sp. DUT-2
KEGG pathway acw03250
Organism: Acinetobacter sp. DUT-2 (Prokaryotes > Bacteria > other Gammaproteobacteria > Acinetobacter)
The steps and any description are KEGG's general ones. This genome's genes are matched to them by orthology.
Only part of this genome's gene assignments is listed here.
Class: Genetic Information Processing > Information processing in viruses

Genes:
- A0J50_17635: peptidylprolyl isomerase [K03767; EC 5.2.1.8]
